Aminosugar metabolism in Klebsiella pneumoniae UHKPC32
Subsystem of AGORA2 Klebsiella pneumoniae UHKPC32, a genome-scale metabolic model of Klebsiella pneumoniae UHKPC32, version 2.01. It holds 17 reactions and 27 genes.
Reactions are grouped by the subsystem they have in other AGORA2 strains.

1. CDPglucose 4,6-hydro-lyase (CDPGHL), EC 4.2.1.45
   CDPglucose => CDP-4-dehydro-6-deoxy-D-glucose + Water  (cytoplasm)
   Genes: HK48_RS09660 or WP_004151699.1
   MetaNetX MNXR15051

2. UDPglucosamine 4-epimerase (G4E)
   UDP-glucosamine <=> UDP-galactosamine  (cytoplasm)
   Genes: WP_002895150.1 or HK48_RS07285

3. UDPgalactopyranose mutase (UDPGALM), EC 5.4.99.9
   UDP-D-galactose(2-) => UDP-D-galacto-1,4-furanose  (cytoplasm)
   Genes: HK48_RS11080 or WP_004207468.1
   MetaNetX MNXR55999

4. Phosphoacetylglucosamine Mutase (ACGAMPM), EC 5.4.2.3
   N-acetyl-D-glucosamine 6-phosphate(2-) <=> N-Acetyl-D-glucosamine 1-phosphate  (cytoplasm)
   Genes: HK48_RS25595 or WP_004151380.1
   MetaNetX MNXR95250

5. UDP-N-Acetylglucosamine Diphosphorylase (UAGDP), EC 2.7.7.23
   N-Acetyl-D-glucosamine 1-phosphate + proton + UTP => Diphosphate + UDP-N-acetyl-alpha-D-glucosamine(2-)  (cytoplasm)
   Genes: 1284822.3.3305_5_4.peg
   MetaNetX MNXR105033

6. UDP-N-acetylglucosamine 2-epimerase (UAG2E), EC 5.1.3.14
   UDP-N-acetyl-alpha-D-glucosamine(2-) <=> UDP-N-acetyl-D-mannosamine  (cytoplasm)
   Genes: HK48_RS03675
   MetaNetX MNXR55976

7. UDP-N-acetyl-D-mannosamine oxidoreductase (UACMAMO), EC 1.1.1.336
   Water + 2 Nicotinamide adenine dinucleotide + UDP-N-acetyl-D-mannosamine => 3 proton + 2 Nicotinamide adenine dinucleotide - reduced + UDP-N-acetyl-D-mannosaminouronate  (cytoplasm)
   Genes: HK48_RS03680 or WP_002883302.1
   MetaNetX MNXR55975

8. UDP-N-acetyl-D-glucosamine 2-epimerase (Hydrolysis) (UAG2EMA), EC 3.2.1.183, 5.1.3.14, 5.1.3.7
   Water + UDP-N-acetyl-alpha-D-glucosamine(2-) <=> N-acetyl-D-mannosamine + proton + UDP  (cytoplasm)
   Genes: HK48_RS03675
   KEGG R00414; MetaNetX MNXR105025

9. N-Acetyl-D-Mannosamine Kinase (AMANK), EC 2.7.1.60
   N-acetyl-D-mannosamine + ATP => N-acetyl-D-mannosamine 6-phosphate(2-) + ADP + proton  (cytoplasm)
   Genes: HK48_RS16900
   Rhea 25256; KEGG R02705; MetaNetX MNXR95805

10. N-acetylmannosamine 6-phosphate epimerase (AMANAPEr), EC 5.1.3.9
   N-acetyl-D-mannosamine 6-phosphate(2-) <=> N-acetyl-D-glucosamine 6-phosphate(2-)  (cytoplasm)
   Genes: HK48_RS18800 or WP_002918463.1
   MetaNetX MNXR81674

11. N-Acetylglucosamine-6-Phosphate Deacetylase (AGDC), EC 3.5.1.25
   N-acetyl-D-glucosamine 6-phosphate(2-) + Water => Acetate + D-Glucosamine 6-phosphate  (cytoplasm)
   Genes: HK48_RS00610 or WP_002894747.1
   Rhea 22939; KEGG R02059; MetaNetX MNXR95528

12. Glucosamine-6-Phosphate Deaminase (G6PDA), EC 3.5.99.6
   D-Glucosamine 6-phosphate + Water => D-Fructose 6-phosphate + Ammonium  (cytoplasm)
   Genes: WP_004151545.1 or WP_002894749.1 or HK48_RS00605
   Rhea 12175; KEGG R00765; MetaNetX MNXR99905

13. Glutamine-Fructose-6-Phosphate Transaminase (GF6PTA), EC 2.6.1.16
   D-Fructose 6-phosphate + L-glutamine => D-Glucosamine 6-phosphate + L-glutamate  (cytoplasm)
   Genes: 1284822.3.3306.peg or 1284822.3.4375.peg
   MetaNetX MNXR100107

14. N-Acetyl-D-mannosamine 6-phosphate hydrolase (AMAPH)
   N-acetyl-D-mannosamine + hydrogenphosphate <=> N-acetyl-D-mannosamine 6-phosphate(2-) + Water  (cytoplasm)
   Genes: WP_002911505.1

15. UDP-N-Acetylglucosamine 4-Epimerase (UAG4E), EC 5.1.3.7
   UDP-N-acetyl-alpha-D-glucosamine(2-) <=> UDP-N-acetyl-D-galactosamine(2-)  (cytoplasm)
   Genes: HK48_RS07285 or HK48_RS07285 or WP_002895150.1
   MetaNetX MNXR55978

16. UDP-N-acetylglucosamine acyltransferase (UAGAAT), EC 2.3.1.129
   (R)-3-Hydroxytetradecanoyl-[acyl-carrier protein] + UDP-N-acetyl-alpha-D-glucosamine(2-) <=> acyl carrier protein + UDP-3-O-(3-hydroxytetradecanoyl)-N-acetylglucosamine  (cytoplasm)
   Genes: WP_002889371.1 or HK48_RS03160
   MetaNetX MNXR38095

17. UDP-N-acetylglucosamine 1-carboxyvinyltransferase (EC 2.5.1.7) (UAGCVT_r)
   Phosphoenolpyruvate + UDP-N-acetyl-alpha-D-glucosamine(2-) <=> hydrogenphosphate + UDP-N-acetyl-3-O-(1-carboxyvinyl)-D-glucosamine  (cytoplasm)
   Genes: HK48_RS18940 or WP_002918382.1
   MetaNetX MNXR55980

Genes: HK48_RS25595, WP_004151380.1, HK48_RS00610, WP_002894747.1, HK48_RS18800, WP_002918463.1, HK48_RS16900, WP_002911505.1, HK48_RS09660, WP_004151699.1, WP_002895150.1, HK48_RS07285, WP_004151545.1, WP_002894749.1, HK48_RS00605, 1284822.3.3306.peg, 1284822.3.4375.peg, HK48_RS03680, WP_002883302.1, HK48_RS03675, WP_002889371.1, HK48_RS03160, HK48_RS18940, WP_002918382.1, 1284822.3.3305_5_4.peg, HK48_RS11080, WP_004207468.1